One subsystem of GCA_900537995.1 (dienerlab/2026_strain_course), a genome-scale metabolic model of an organism or community that the file does not name: 11 reactions and 5 genes.

- 2-Oxoglutarate + L-Aspartate <-> L-Glutamate + Oxaloacetate in the cytosol. L-Aspartate:2-oxoglutarate aminotransferase (EC 2.6.1.1, 2.6.1.57, 2.6.1.27), encoded by LR027880_1_1170 or LR027880_1_3158 or LR027880_1_3171 or LR027880_1_3347 or LR027880_1_3882.
- 2-Oxoglutarate + L-Tryptophan <-> L-Glutamate + Indolepyruvate in the cytosol. L-Tryptophan:2-oxoglutarate aminotransferase (EC 2.6.1.1, 2.6.1.57, 2.6.1.27), encoded by LR027880_1_1170 or LR027880_1_3158 or LR027880_1_3171 or LR027880_1_3347 or LR027880_1_3882.
- 2-Oxoglutarate + L-Phenylalanine <-> L-Glutamate + Phenylpyruvate in the cytosol. L-Phenylalanine:2-oxoglutarate aminotransferase (EC 2.6.1.1, 2.6.1.57, 2.6.1.27), encoded by LR027880_1_1170 or LR027880_1_3158 or LR027880_1_3171 or LR027880_1_3347 or LR027880_1_3882.
- 2-Oxoglutarate + L-Tyrosine <-> L-Glutamate + p-hydroxyphenylpyruvate in the cytosol. L-Tyrosine:2-oxoglutarate aminotransferase (EC 2.6.1.1, 2.6.1.57, 2.6.1.27), encoded by LR027880_1_1170 or LR027880_1_3158 or LR027880_1_3171 or LR027880_1_3347 or LR027880_1_3882.
- 2-Oxoglutarate + L-Cysteine <-> L-Glutamate + Mercaptopyruvate in the cytosol. L-Cysteine:2-oxoglutarate aminotransferase (EC 2.6.1.1, 2.6.1.57, 2.6.1.27), encoded by LR027880_1_1170 or LR027880_1_3158 or LR027880_1_3171 or LR027880_1_3347 or LR027880_1_3882.
- 2-Oxoglutarate + L-Cysteate <-> L-Glutamate + 3-Sulfopyruvate in the cytosol. L-Cysteate:2-oxoglutarate aminotransferase (EC 2.6.1.1, 2.6.1.57, 2.6.1.27), encoded by LR027880_1_1170 or LR027880_1_3158 or LR027880_1_3171 or LR027880_1_3347 or LR027880_1_3882.
- 2-Oxoglutarate + 3-Sulfinoalanine <-> L-Glutamate + 3-Sulfinopyruvate in the cytosol. 3-Sulfino-L-alanine:2-oxoglutarate aminotransferase (EC 2.6.1.1, 2.6.1.57, 2.6.1.27), encoded by LR027880_1_1170 or LR027880_1_3158 or LR027880_1_3171 or LR027880_1_3347 or LR027880_1_3882.
- 2-Oxoglutarate + 5-Hydroxy-L-tryptophan <-> L-Glutamate + 5-Hydroxyindolepyruvate in the cytosol. 5-Hydroxy-L-tryptophan:2-oxoglutarate aminotransferase (EC 2.6.1.1, 2.6.1.57, 2.6.1.27), encoded by LR027880_1_1170 or LR027880_1_3158 or LR027880_1_3171 or LR027880_1_3347 or LR027880_1_3882.
- L-Glutamate + 4-methylthio 2-oxobutyrate <-> 2-Oxoglutarate + L-Methionine in the cytosol. 2-keto-4-methylthiobutyrate transamination (EC 2.6.1.1, 2.6.1.57, 2.6.1.27), encoded by LR027880_1_1170 or LR027880_1_3158 or LR027880_1_3171 or LR027880_1_3347 or LR027880_1_3882.
- 2-Oxoglutarate + (2S,4R)-2-amino-4-hydroxypentanedioate <-> L-Glutamate + (2R)-2-hydroxy-4-oxopentanedioate in the cytosol. L-erythro-4-Hydroxyglutamate:2-oxoglutarate aminotransferase (EC 2.6.1.1, 2.6.1.57, 2.6.1.27), encoded by LR027880_1_1170 or LR027880_1_3158 or LR027880_1_3171 or LR027880_1_3347 or LR027880_1_3882.
- Oxaloacetate + Pretyrosine <-> L-Aspartate + Prephenate in the cytosol. L-arogenate:2-oxoglutarate aminotransferase (EC 2.6.1.1, 2.6.1.57, 2.6.1.27), encoded by LR027880_1_1170 or LR027880_1_3158 or LR027880_1_3171 or LR027880_1_3347 or LR027880_1_3882.

Genes: LR027880_1_1170, LR027880_1_3158, LR027880_1_3171, LR027880_1_3347, LR027880_1_3882

Subsystem: L-phenylalanine degradation II (anaerobic)